Pseudomonas_mandelii (AuReMe/HoloInteract): superpathway of pyrimidine deoxyribonucleotides de novo biosynthesis (E. coli)
Organism: Pseudomonas mandelii
13 reactions and 12 genes.

1. ribonucleotide-diphosphate reductase subunit beta
   CDP + a reduced thioredoxin -> dCDP + an oxidized thioredoxin + H2O  (cytosol)
   Genes: (K3369_RS24000) or (K3369_RS23755)

2. nucleoside-diphosphate kinase
   ATP + dCDP -> ADP + dCTP  (cytosol)
   Genes: K3369_RS25685

3. dCTP deaminase
   H+ + H2O + dCTP -> ammonium + dUTP  (cytosol)
   Genes: K3369_RS07260

4. nucleoside-triphosphate diphosphatase
   dUTP + H2O -> H+ + dUMP + diphosphate  (cytosol)
   Genes: (K3369_RS04120) or (K3369_RS00115) or (K3369_RS23610) or (K3369_RS08945)

5. thymidylate synthase
   a 5,10-methylenetetrahydrofolate + dUMP -> dTMP + a 7,8-dihydrofolate  (cytosol)
   Genes: K3369_RS29985

6. dTMP kinase
   ATP + dTMP -> ADP + dTDP  (cytosol)
   Genes: (K3369_RS15440) or (K3369_RS08995)

7. nucleoside-diphosphate kinase
   ATP + dTDP -> dTTP + ADP  (cytosol)
   Genes: K3369_RS25685

8. ribonucleotide-diphosphate reductase subunit beta
   CDP + a reduced NrdH glutaredoxin-like protein -> dCDP + an oxidized NrdH glutaredoxin-like protein + H2O  (cytosol)
   Genes: (K3369_RS24000) or (K3369_RS23755)

9. ribonucleotide-diphosphate reductase subunit beta
   UDP + a reduced NrdH glutaredoxin-like protein -> dUDP + an oxidized NrdH glutaredoxin-like protein + H2O  (cytosol)
   Genes: (K3369_RS24000) or (K3369_RS23755)

10. nucleoside-diphosphate kinase
   ATP + dUDP -> ADP + dUTP  (cytosol)
   Genes: K3369_RS25685

11. anaerobic ribonucleoside-triphosphate reductase
   formate + CTP + H+ -> dCTP + CO2 + H2O  (cytosol)
   Genes: K3369_RS31025

12. anaerobic ribonucleoside-triphosphate reductase
   formate + UTP + H+ -> dUTP + CO2 + H2O  (cytosol)
   Genes: K3369_RS31025

13. ribonucleotide-diphosphate reductase subunit beta
   UDP + a reduced thioredoxin -> dUDP + an oxidized thioredoxin + H2O  (cytosol)
   Genes: (K3369_RS24000) or (K3369_RS23755)

Genes: K3369_RS24000, K3369_RS23755, K3369_RS25685, K3369_RS07260, K3369_RS15440, K3369_RS08995, K3369_RS04120, K3369_RS00115, K3369_RS23610, K3369_RS08945, K3369_RS31025, K3369_RS29985